Pathway: Ascorbate and aldarate metabolism - Staphylococcus aureus subsp. aureus N315 (MRSA/VSSA)
KEGG pathway sau00053
Organism: Staphylococcus aureus subsp. aureus N315 (MRSA/VSSA) (Prokaryotes > Bacteria > Bacilli > Staphylococcus)
Genes are placed on KEGG's reference pathway by orthology. The organism may not use every step.
Class: Metabolism > Carbohydrate metabolism

Reactions
- Ascorbate => L-Ascorbate 6-phosphate. Protein N(pi)-phospho-L-histidine + Ascorbate <=> Protein histidine + L-Ascorbate 6-phosphate (R07671, EC 2.7.1.194). Catalysed by ascorbate PTS system EIIA or EIIAB component: ORFID:SA0320 (SA0320); ascorbate PTS system EIIB component: SA0319; ascorbate PTS system EIIC component: ORFID:SA0318 (SA0318).
- D-Glucuronolactone <=> D-Glucarate. D-Glucuronolactone + NAD+ + 2 H2O <=> D-Glucarate + NADH + H+ (R02957, EC 1.2.1.3). Catalysed by aldehyde dehydrogenase (NAD+): aldA (SA0162), ORFID:SA1924 (SA1924).
- 2,5-Dioxopentanoate <=> 2-Oxoglutarate. 2,5-Dioxopentanoate + NADP+ + H2O <=> 2-Oxoglutarate + NADPH + H+ (R00264, EC 1.2.1.3). Catalysed by aldehyde dehydrogenase (NAD+): aldA, ORFID:SA1924.
